Exchange and demand reactions in Clostridium bornimense
Subsystem of KBase model GCF_000577895.1, a genome-scale metabolic model of Clostridium bornimense. It holds 101 reactions.

Boundary reactions, extracellular space, leaves the system: Gly-Gln; Amylotriose; BET; Gly-Cys; Cytosine; D-Mannitol; L-methionine R-oxide; Sulfoacetate; hexanesulfonate; Gly-Met; Taurine; Spermidine; Maltohexaose; L-Cysteate; chromate; gly-asp-L; Vitamin B12; N-Acetyl-D-glucosamine; L-Alanine; Gly-Phe; Glycerol-3-phosphate; Isethionate; Thiamin; D-Methionine; Sorbitol; Hg2+; Sucrose; Maltose; MOPS; Ala-His; Uracil; Ursin; Cys-Gly; H2S2O3; L-Glutamine; Ala-Gln; L-Valine; Cd2+; BIOT; Cbl; L-alanylglycine; Ala-Leu; L-Methionine S-oxide; GLUM; L-Arabinose; Pb; L-Methionine; Allantoin; CO2; Vitamin B12r; Gly-Tyr; Riboflavin; ala-L-asp-L; Gly-Leu; methanesulfonate; ala-L-glu-L; Nitrate; Ferrichrome; gly-glu-L; met-L-ala-L; L-Leucine; 4-Hydroxy-benzylalcohol; gly-pro-L; Putrescine; TRHL; L-Proline; ethanesulfonate; Salicin; L-Isoleucine; Dulcose; D-Mannose; L-Lactate; Nicotinamide ribonucleotide; HYXN; butanesulfonate; Urea; ala-L-Thr-L; Formate; gly-asn-L; D-Fructose.
Boundary reactions, extracellular space, both ways: Fe2+; Ca2+; O2; H+; Sulfate; Cl-; Mn2+; Molybdate; fe3; K+; Co2+; Phosphate; Cu2+; Zn2+; Mg; D-Glucose; NH3; Na+; H2O.
Boundary reactions, cytosol, leaves the system: Biomass; glycogen(n-1).